One subsystem of 1196177.3 (emmamglass/PATHGENN), a genome-scale metabolic model of Listeria monocytogenes serotype 1/2a str. 95-0093: 14 reactions and 13 genes.
The model file names no subsystems; reactions are grouped by the subsystem or pathway that their identifiers have in BiGG, VMH, KEGG or MetaCyc, so a group may be only a fragment of its pathway.
Gene identifiers with a prefix, such as lmo:lmo1985, appear to be sequence matches in KEGG and can belong to other species.

1. Acetolactate Synthase, EC 2.2.1.6
   2 Pyruvate + H+ => ALCTT + CO2  (cytosol)
   Genes: lmo:lmo1985 or lmn:LM5578_2208 or lmn:LM5578_2185

2. 2,3-Dihydroxy-3-Methylbutanoate:Nadp+ Oxidoreductase (Isomerizing), EC 1.1.1.86
   NADPH + H+ + ALCTT <=> NADP + 2,3-Dihydroxy-isovalerate  (cytosol)
   Genes: lmn:LM5578_2188

3. 2,3-Dihydroxy-3-methylbutanoate hydro-lyase, EC 4.2.1.9
   2,3-Dihydroxy-isovalerate => H2O + 3-Methyl-2-oxobutanoate  (cytosol)
   Genes: lmn:LM5578_2184

4. 3-CH3-2-OXOBUTANOATE-OH-CH3-XFER-RXN, EC 2.1.2.11
   3-Methyl-2-oxobutanoate + 5-10-Methylenetetrahydrofolate + H2O <=> 2-Dehydropantoate + Tetrahydrofolate  (cytosol)
   Genes: lmo:lmo1902

5. (R)-Pantoate:NADP+ 2-oxidoreductase, EC 1.1.1.169
   NADP + Pantoate <=> NADPH + H+ + 2-Dehydropantoate  (cytosol)
   Genes: lmn:LM5578_2248

6. ATP:pantothenate 4'-phosphotransferase, EC 2.7.1.33, 2.7.1.34
   Pantetheine + ATP <=> Phosphopantetheine + ADP + H+  (cytosol)
   Genes: lmn:LM5578_2797 or lmo:lmo0922

7. Pantetheine-Phosphate Adenylyltransferase, EC 2.7.7.3
   ATP + Phosphopantetheine => Dephospho-CoA + PPi  (cytosol)
   Genes: lmn:LM5578_2253

8. Dephospho-Coa Kinase, EC 2.7.1.24
   ATP + Dephospho-CoA => ADP + CoA + H+  (cytosol)
   Genes: lmo:lmo1563

9. ATP:pantothenate 4'-phosphotransferase, EC 2.7.1.33
   N-Pantothenoylcysteine + ATP <=> (R)-4'-Phosphopantothenoyl-L-cysteine + ADP + H+  (cytosol)
   Genes: lmn:LM5578_2797 or lmo:lmo0922

10. N-[(R)-4'-Phosphopantothenoyl]-L-cysteine carboxy-lyase, EC 4.1.1.36
   (R)-4'-Phosphopantothenoyl-L-cysteine + H+ => CO2 + Phosphopantetheine  (cytosol)
   Genes: lmn:LM5578_2027

11. CoA:apo-[acyl-carrier-protein] pantetheinephosphotransferase, EC 2.7.8.-, 2.7.8.7
   apo-ACP + CoA <=> Adenosine 3-5-bisphosphate + ACP  (cytosol)
   Genes: lmo:lmo0885

12. ATP:pantothenate 4-phosphotransferase
   PAN [extracellular] + H2O [cytosol] + ATP [cytosol] => ADP [cytosol] + Phosphate [cytosol] + H+ [cytosol] + PAN [cytosol]

13. ATP:pantothenate 4'-phosphotransferase, EC 2.7.1.33
   PAN + ATP <=> 4-phosphopantothenate + ADP + H+  (cytosol)
   Genes: lmn:LM5578_2797 or lmo:lmo0922

14. (R)-4'-Phosphopantothenate:L-Cysteine Ligase, EC 6.3.2.5
   4-phosphopantothenate + CTP + L-Cysteine => PPi + CMP + 2 H+ + (R)-4'-Phosphopantothenoyl-L-cysteine  (cytosol)
   Genes: lmn:LM5578_2027

Genes: lmo:lmo1985, lmn:LM5578_2208, lmn:LM5578_2185, lmn:LM5578_2797, lmo:lmo0922, lmo:lmo1902, lmn:LM5578_2253, lmn:LM5578_2027, lmn:LM5578_2184, lmo:lmo1563, lmn:LM5578_2188, lmn:LM5578_2248, lmo:lmo0885

Subsystem: Pantothenate and CoA biosynthesis